Tetrahydrobiopterin metabolism in Escherichia coli KTE101
Subsystem of AGORA2 Escherichia coli KTE101, a genome-scale metabolic model of Escherichia coli KTE101, version 2.01. It holds 3 reactions and 2 genes.

- 6,7-dihydrobiopterin + H+ + NADH -> NAD+ + 5,6,7,8-tetrahydrobiopterin in the cytosol. 6, 7-Dihydropteridine Reductase (EC 1.5.1.34), encoded by A1WM_RS04130. MetaNetX MNXR97436.
- GTP + H2O -> 7,8-dihydroneopterin 3-triphosphate(4-) + Formate + H+ in the cytosol. GTP Cyclohydrolase I (EC 3.5.4.16), encoded by 1182700.3.974_1.peg. Rhea 17476; KEGG R00424; MetaNetX MNXR100453.
- 6,7-dihydrobiopterin + H+ + NADPH -> NADP+ + 5,6,7,8-tetrahydrobiopterin in the cytosol. NADPH:6, 7-Dihydropteridine Oxidoreductase Ec:1.5.1.34, encoded by A1WM_RS04130. MetaNetX MNXR105334.